One subsystem of The Consensus Genome-Scale Metabolic Model of Yeast (sys-bio/temp-biomodels), a genome-scale metabolic model of Saccharomyces cerevisiae S288C: 5 reactions and 4 genes.
The model file names no subsystems; reactions are grouped by the subsystem or pathway that their identifiers have in BiGG, VMH, KEGG or MetaCyc, so a group may be only a fragment of its pathway.

reaction | equation | compartment | EC | gene rule | PMID
inositol-1,4,5-triphosphate 6-kinase, nucleus | 1D-myo-inositol 1,4,5-trisphosphate + ATP → 1D-myo-inositol 1,4,5,6-tetrakisphosphate + ADP + H+ | nucleus | 2.7.1.151 | ARG82 | -
inositol-1,4,5,6- tetrakisphosphate 3-kinase, nucleus | 1D-myo-inositol 1,4,5,6-tetrakisphosphate + ATP → ADP + H+ + myo-inositol 1,3,4,5,6-pentakisphosphate | nucleus | 2.7.1.151 | ARG82 | -
inositol-1,3,4,5,6-pentakisphosphate 2-kinase | ATP + myo-inositol 1,3,4,5,6-pentakisphosphate → ADP + H+ + myo-inositol hexakisphosphate | nucleus | 2.7.1.158 | IPK1 | -
inositol-1,4,5-trisphosphate 3-kinase, nucleus | 1D-myo-inositol 1,4,5-trisphosphate + ATP → 1D-myo-inositol 1,3,4,5-tetrakisphosphate + ADP + H+ | nucleus | 2.7.1.151 | ARG82 | -
myo-inositol 1-phosphatase | 1D-myo-inositol 1-phosphate + H2O → myo-inositol + phosphate | cytoplasm | 3.1.3.25 | INM2 or INM1 | -

Subsystem: Inositol phosphate metabolism